Lipopolysaccharide Biosynthesis / Recycling in an organism or community that the file does not name
Subsystem of NT5026 (franciscozorrilla/melanie_screen_GEMs), a genome-scale metabolic model of an organism or community that the file does not name. It holds 33 reactions and 12 genes.
The model file names no subsystems; reactions are grouped by the subsystem or pathway that their identifiers have in BiGG, VMH, KEGG or MetaCyc, so a group may be only a fragment of its pathway.

1. 3-deoxy -D-manno-octulosonic -acid 8-phosphate synthase, EC 2.5.1.55
   D-Arabinose 5-phosphate + H2O + Phosphoenolpyruvate -> 3-Deoxy-D-manno-octulosonate 8-phosphate + Phosphate  (cytosol)

2. 3-deoxy-manno-octulosonate-8-phosphatase, EC 3.1.3.45
   H2O + 3-Deoxy-D-manno-octulosonate 8-phosphate -> 3-Deoxy-D-manno-2-octulosonate + Phosphate  (cytosol)

3. Sedoheptulose 7-phosphate isomerase, EC 5.3.1.28
   Sedoheptulose 7-phosphate -> D-Glycero-D-manno-heptose 7-phosphate  (cytosol)
   Genes: NZ_CP022464_2_2278 or NZ_CP022464_2_706

4. D-glycero-D-manno-heptose 7-phosphate kinase
   ATP + D-Glycero-D-manno-heptose 7-phosphate -> ADP + D-Glycero-D-manno-heptose 1,7-bisphosphate + H+  (cytosol)
   Genes: NZ_CP022464_2_165 or NZ_CP022464_2_5178

5. D-glycero-D-manno-heptose 1,7-bisphosphate phosphatase
   D-Glycero-D-manno-heptose 1,7-bisphosphate + H2O -> D-Glycero-D-manno-heptose 1-phosphate + Phosphate  (cytosol)
   Genes: NZ_CP022464_2_705

6. D-glycero-D-manno-hepose 1-phosphate adenyltransferase, EC 2.7.7.70
   ATP + D-Glycero-D-manno-heptose 1-phosphate + H+ -> ADP-D-glycero-D-manno-heptose + Diphosphate  (cytosol)
   Genes: NZ_CP022464_2_165 or NZ_CP022464_2_5178

7. ADP-D-glycero-D-manno-heptose epimerase, EC 5.1.3.20
   ADP-D-glycero-D-manno-heptose -> ADP-L-glycero-D-manno-heptose  (cytosol)

8. Heptosyltransferase I (LPS core synthesis) (glucosediaminyl)
   ADP-L-glycero-D-manno-heptose + KDO(2)-lipid (A) (glucosediaminyl) -> ADP + H+ + Heptosyl-kdo2-lipidA (glucosediaminyl)  (cytosol)

9. Heptosyltransferase II (LPS core synthesis) (glucosediaminyl)
   ADP-L-glycero-D-manno-heptose + Heptosyl-kdo2-lipidA (glucosediaminyl) -> ADP + H+ + Heptosyl-heptosyl-kdo2-lipidA (glucosediaminyl)  (cytosol)

10. Glucosyltransferase (LPS core synthesis) (glucosediamine) (glucosyl-(1->4Hep1)-heptosyl-(1->3)-heptosyl-(1->5)-kdo2-lipidA)
   UDPglucose + Heptosyl-heptosyl-kdo2-lipidA (glucosediaminyl) -> H+ + UDP + Glucosyl-heptosyl-heptosyl-kdo2-lipidA (glucosediamine)  (cytosol)
   Genes: NZ_CP022464_2_4047

11. Heptosyltransferase (LPS core synthesis) (glucosediamine) (heptosyl-(1->3Hep2)-glucosyl-(1->4Hep1)-heptosyl-(1->3)-heptosyl-(1->5)-kdo2-lipidA)
   ADP-L-glycero-D-manno-heptose + Glucosyl-heptosyl-heptosyl-kdo2-lipidA (glucosediamine) -> ADP + H+ + Heptosyl-glucosyl-heptosyl-heptosyl-kdo2-lipidA (glucosediamine)  (cytosol)

12. Geobacter metallireucens modelified lipid A transport via ABC system (periplasm)
   ATP [cytosol] + H2O [cytosol] + Heptosyl-glucosyl-heptosyl-heptosyl-kdo2-lipidA (glucosediamine) [cytosol] -> ADP [cytosol] + H+ [cytosol] + Phosphate [cytosol] + Heptosyl-glucosyl-heptosyl-heptosyl-kdo2-lipidA (glucosediamine) [periplasm]
   Genes: NZ_CP022464_2_1666

13. 4-amino-4-deoxy-L-arabinotransferase (LPS lipid A modification, periplasmic face of membrane))
   Undecaprenyl phosphate-4-amino-4-deoxy-L-arabinose + Heptosyl-glucosyl-heptosyl-heptosyl-kdo2-lipidA (glucosediamine) -> Undecaprenyl phosphate + 4-Amino-4-deoxy-L-arabinose modified core oligosaccharide lipid A (G. metallireducens, variant 2)  (periplasm)

14. G. metallireducens core lipid A transport via ABC system (periplasm to extracellular)
   ATP [cytosol] + H2O [cytosol] + 4-Amino-4-deoxy-L-arabinose modified core oligosaccharide lipid A (G. metallireducens, variant 2) [periplasm] -> ADP [cytosol] + H+ [cytosol] + Phosphate [cytosol] + 4-Amino-4-deoxy-L-arabinose modified core oligosaccharide lipid A (G. metallireducens, variant 2) [extracellular space]
   Genes: NZ_CP022464_2_3945

15. Undecaprenyl phosphate transport (cytoplasm to periplasm)
   Undecaprenyl phosphate [periplasm] -> Undecaprenyl phosphate [cytosol]

16. Undecaprenyl phosphate-L-Ara4FN transferase
   Undecaprenyl phosphate + Uridine 5''-diphospho-{beta}-4-deoxy-4-formamido-L-arabinose -> Undecaprenyl phosphate-4-amino-4-formyl-L-arabinose + UDP  (cytosol)
   Genes: NZ_CP022464_2_715

17. Undecaprenyl phosphate-L-Ara4FN formylase
   H2O + Undecaprenyl phosphate-4-amino-4-formyl-L-arabinose -> Formate + Undecaprenyl phosphate-4-amino-4-deoxy-L-arabinose  (cytosol)
   Genes: NZ_CP022464_2_5733

18. Transport (cytoplasm to periplasm)
   Undecaprenyl phosphate-4-amino-4-deoxy-L-arabinose [cytosol] -> Undecaprenyl phosphate-4-amino-4-deoxy-L-arabinose [periplasm]

19. UDP-N-acetylglucosamine 3-dehydrogenase, NAD-dependent
   Nicotinamide adenine dinucleotide + UDP-N-acetyl-D-glucosamine <-> H+ + Nicotinamide adenine dinucleotide - reduced + UDP-2-acetamido-2-deoxy-alpha-D-ribo-hexopyranos-3-ulose  (cytosol)
   Genes: NZ_CP022464_2_4604

20. UDP-2-acetamido-2-deoxy-alpha-D-ribo-hexopyranos-3-ulose 3-aminotransferase
   L-Glutamate + UDP-2-acetamido-2-deoxy-alpha-D-ribo-hexopyranos-3-ulose <-> 2-Oxoglutarate + UDP-2-N-acetylglucose-2,3-diamine  (cytosol)
   Genes: NZ_CP022464_2_676

21. UDP-4''-ketopentose:UDP-4-amino-4-deoxy-L-arabinose aminotransferase, EC 2.6.1.87
   L-Glutamate + UDP-4-keto-pyranose <-> 2-Oxoglutarate + Uridine 5''-diphospho-{beta}-4-deoxy-4-amino-L-arabinose  (cytosol)
   Genes: NZ_CP022464_2_676

22. UDP-L-Ara4N formyltransferase, EC 2.1.2.13
   10-Formyltetrahydrofolate + Uridine 5''-diphospho-{beta}-4-deoxy-4-amino-L-arabinose -> H+ + 5,6,7,8-Tetrahydrofolate + Uridine 5''-diphospho-{beta}-4-deoxy-4-formamido-L-arabinose  (cytosol)

23. UDP-2-N-acetylglucose-2,3-diamine acyltransferase
   (R)-3-Hydroxytetradecanoyl-[acyl-carrier protein] + UDP-2-N-acetylglucose-2,3-diamine <-> Acyl carrier protein + H+ + UDP-3-N-(3-hydroxytetradecanoyl)-2-N-acetylglucosediamine  (cytosol)

24. UDP-3-N-2-N-acetylglucosediamine deacetylase
   H2O + UDP-3-N-(3-hydroxytetradecanoyl)-2-N-acetylglucosediamine -> Acetate + UDP-3-N-(3-hydroxytetradecanoyl)-glucose-2,3-diamine  (cytosol)

25. UDP-3-N-(3-hydroxymyristoyl)glucosediamine 2-N-acyltransferase
   (R)-3-Hydroxytetradecanoyl-[acyl-carrier protein] + UDP-3-N-(3-hydroxytetradecanoyl)-glucose-2,3-diamine -> Acyl carrier protein + H+ + UDP-2,3-bis(3-hydroxytetradecanoyl)glucosediamine  (cytosol)

26. Lipid A disaccaride synthase (glucosediaminyl)
   2,3-Bis(3-hydroxytetradecanoyl)-beta-D-glucosediamine 1-phosphate + UDP-2,3-bis(3-hydroxytetradecanoyl)glucosediamine -> H+ + UDP + Lipid A Disaccharide (glucosediaminyl)  (cytosol)

27. Tetraacyldisaccharide 4'kinase (glucosediaminyl)
   ATP + Lipid A Disaccharide (glucosediaminyl) -> ADP + H+ + 2,3,2'3'-Tetrakis(beta-hydroxymyristoyl)-D-glucosaminyl-1,6-beta-D-glucosediaminyl 1,4'-bisphosphate  (cytosol)

28. 3-deoxy-D-manno-octulosonic acid transferase (glucosediaminyl)
   CMP-3-deoxy-D-manno-octulosonate + 2,3,2'3'-Tetrakis(beta-hydroxymyristoyl)-D-glucosaminyl-1,6-beta-D-glucosediaminyl 1,4'-bisphosphate -> CMP + H+ + KDO-lipid IV(A) (glucosediaminyl)  (cytosol)

29. 3-deoxy-D-manno-octulosonic acid transferase (glucosediaminyl)
   CMP-3-deoxy-D-manno-octulosonate + KDO-lipid IV(A) (glucosediaminyl) -> CMP + H+ + KDO(2)-lipid IV(A) (glucosediaminyl)  (cytosol)

30. Endotoxin Synthesis (lauroyl transferase) (glucosediaminyl)
   Dodecanoyl-ACP (n-C12:0ACP) + KDO(2)-lipid IV(A) (glucosediaminyl) -> Acyl carrier protein + KDO(2)-lipid IV(A) with laurate (glucosediaminyl)  (cytosol)

31. Endotoxin Synthesis (myristoyl transferase) (glucosediaminyl)
   Myristoyl-ACP (n-C14:0ACP) + KDO(2)-lipid IV(A) with laurate (glucosediaminyl) -> Acyl carrier protein + KDO(2)-lipid (A) (glucosediaminyl)  (cytosol)

32. UDP-N-2,N-3-di-(3-hydroxyacyl)glucosediamine pyrophosphatase
   H2O + UDP-2,3-bis(3-hydroxytetradecanoyl)glucosediamine -> 2 H+ + UMP + 2,3-Bis(3-hydroxytetradecanoyl)-beta-D-glucosediamine 1-phosphate  (cytosol)

33. UDP-glucuronate C-4'' decarboxylase, EC 1.1.1.305
   Nicotinamide adenine dinucleotide + UDP-D-glucuronate -> CO2 + Nicotinamide adenine dinucleotide - reduced + UDP-4-keto-pyranose  (cytosol)

Genes: NZ_CP022464_2_4047, NZ_CP022464_2_1666, NZ_CP022464_2_3945, NZ_CP022464_2_165, NZ_CP022464_2_5178, NZ_CP022464_2_705, NZ_CP022464_2_2278, NZ_CP022464_2_706, NZ_CP022464_2_4604, NZ_CP022464_2_676, NZ_CP022464_2_5733, NZ_CP022464_2_715